One subsystem of AGORA 1.03 Geobacillus vulcani PSS1, a genome-scale metabolic model of Geobacillus vulcani PSS1: 27 reactions and 18 genes.

- 5-Dehydro-D-gluconate + H+ + NADPH <-> D-gluconate + NADP+ in the cytosol. 5-dehydro-D-gluconate reductase (EC 1.1.1, 1.1.1.69), encoded by g.241237.CDS.3402.
- ATP + D-gluconate -> 6-Phospho-D-gluconate + ADP + H+ in the cytosol. gluconokinase (EC 2.7.1.12), encoded by g.241237.CDS.2461 or g.241237.CDS.2461.
- 6-Phospho-D-gluconate -> 2-Dehydro-3-deoxy-D-gluconate 6-phosphate + H2O in the cytosol. 6-phosphogluconate dehydratase (EC 4.2.1.12), no gene assigned.
- 2-Dehydro-3-deoxy-D-gluconate 6-phosphate -> Glyceraldehyde 3-phosphate + pyruvate in the cytosol. 2-dehydro-3-deoxy-phosphogluconate aldolase (EC 4.1.2.14, 4.1.2.55), no gene assigned.
- 2-deoxy-D-ribose 5-phosphate(2-) <-> acetaldehyde + Glyceraldehyde 3-phosphate in the cytosol. 2-Deoxy-D-ribose-5-phosphate acetaldehyde-lyase, encoded by g.241237.CDS.2752.
- Glyceraldehyde 3-phosphate + Sedoheptulose 7-phosphate <-> D-Erythrose 4-phosphate + D-Fructose 6-phosphate in the cytosol. Transaldolase (EC 2.2.1.2), encoded by g.241237.CDS.1703.
- Sedoheptulose 1,7-bisphosphate <-> Dihydroxyacetone phosphate + D-Erythrose 4-phosphate in the cytosol. Sedoheptulose 1,7-bisphosphate D-glyceraldehyde-3-phosphate-lyase (EC 4.1.2, 4.1.2.13), encoded by g.241237.CDS.1587.
- D-Erythrose 4-phosphate + D-xylulose 5-phosphate(2-) <-> D-Fructose 6-phosphate + Glyceraldehyde 3-phosphate in the cytosol. Transketolase (EC 2.2.1.1), encoded by g.241237.CDS.3394.
- alpha-D-Ribose 5-phosphate + D-xylulose 5-phosphate(2-) <-> Glyceraldehyde 3-phosphate + Sedoheptulose 7-phosphate in the cytosol. Transketolase (EC 2.2.1.1), encoded by g.241237.CDS.3394.
- ATP + Sedoheptulose 7-phosphate -> ADP + H+ + Sedoheptulose 1,7-bisphosphate in the cytosol. ATPSedoheptulose 7-phosphate 1-phosphotransferase (EC 2.7.1, 2.7.1.11), encoded by g.241237.CDS.1792.
- 6-Phospho-D-gluconate + NADP+ -> CO2 + NADPH + D-ribulose 5-phosphate(2-) in the cytosol. Phosphogluconate Dehydrogenase (EC 1.1.1.351, 1.1.1.44), encoded by g.241237.CDS.2850.
- D-ribulose 5-phosphate(2-) <-> D-xylulose 5-phosphate(2-) in the cytosol. Ribulose 5-Phosphate 3-Epimerase (EC 5.1.3.1), encoded by g.241237.CDS.3280.
- alpha-D-Ribose 5-phosphate <-> D-ribulose 5-phosphate(2-) in the cytosol. Ribose-5-Phosphate Isomerase (EC 5.3.1.6), encoded by g.241237.CDS.1434.
- 6-Phospho-D-gluconate + NAD+ -> CO2 + NADH + D-ribulose 5-phosphate(2-) in the cytosol. phosphogluconate dehydrogenase, NAD-dependent, encoded by g.241237.CDS.2850.
- ATP + 2-deoxy-D-ribose -> 2-deoxy-D-ribose 5-phosphate(2-) + ADP + H+ in the cytosol. Deoxyribokinase (EC 2.7.1.15), encoded by g.241237.CDS.1396.
- 2-Deoxy-D-ribose 1-phosphate <-> 2-deoxy-D-ribose 5-phosphate(2-) in the cytosol. 2-Deoxy-D-Ribose 1-Phosphate 1, 5-Phosphomutase Ec:5.4.2.7, encoded by g.241237.CDS.2389.
- beta-D-glucose 6-phosphate + NADP+ <-> 6-phospho-D-glucono-1,5-lactone + H+ + NADPH in the cytosol. beta-D-Glucose-6-phosphateNADP+ 1-oxoreductase (EC 1.1.1.363, 1.1.1.49), encoded by g.241237.CDS.2438.
- D-Glucose 6-phosphate + NADP+ <-> 6-phospho-D-glucono-1,5-lactone + H+ + NADPH in the cytosol. Glucose 6-Phosphate Dehydrogenase (EC 1.1.1.363, 1.1.1.49), encoded by g.241237.CDS.2438.
- D-glucose [extracellular space] + H2O [extracellular space] + Ubiquinone-8 [cytosol] -> D-gluconate [extracellular space] + H+ [extracellular space] + Ubiquinol-8 [cytosol]. Glucose dehydrogenase (ubiquinone-8 as acceptor), no gene assigned.
- beta D-glucose + NAD+ <-> Gluconolactone + H+ + NADH in the cytosol. beta-D-Glucose:NAD+ 1-oxoreductase, encoded by g.241237.CDS.848 or g.241237.CDS.848.
- beta D-glucose + NADP+ <-> Gluconolactone + H+ + NADPH in the cytosol. beta-D-Glucose:NADP+ 1-oxoreductase, encoded by g.241237.CDS.848 or g.241237.CDS.848.
- alpha-D-Ribose 1-phosphate <-> alpha-D-Ribose 5-phosphate in the cytosol. Phosphopentomutase (EC 5.4.2, 5.4.2.2, 5.4.2.7), encoded by g.241237.CDS.2389.
- ATP + alpha-D-Ribose 5-phosphate <-> AMP + H+ + 5-Phospho-alpha-D-ribose 1-diphosphate in the cytosol. Phosphoribosylpyrophosphate Synthetase (EC 2.7.6.1), encoded by g.241237.CDS.1366.
- ATP + D-ribose -> ADP + H+ + alpha-D-Ribose 5-phosphate in the cytosol. Ribokinase (EC 2.7.1.15), encoded by g.241237.CDS.1396.
- ATP + D-ribulose -> ADP + H+ + D-ribulose 5-phosphate(2-) in the cytosol. D-Ribulokinase, encoded by g.241237.CDS.2375 or g.241237.CDS.3262.
- ATP + L-Ribulose -> ADP + H+ + L-Ribulose 5-phosphate in the cytosol. L-ribulokinase (L-ribulose) (EC 2.7.1.16), encoded by g.241237.CDS.2375.
- ATP + D-xylulose -> ADP + H+ + D-xylulose 5-phosphate(2-) in the cytosol. Xylulokinase (EC 2.7.1.17), encoded by g.241237.CDS.2312.

Subsystem: Pentose phosphate pathway